SRR9220383.asm1 (Gibbons-Lab/2021_microbiome_course_data): Glycine, serine and threonine metabolism
Organism: an organism or community that the file does not name
7 reactions and 6 genes.
The model file names no subsystems; reactions are grouped by the subsystem or pathway that their identifiers have in BiGG, VMH, KEGG or MetaCyc, so a group may be only a fragment of its pathway.

1. ALAS
   Glycine + H+ + Succinyl-CoA ⇌ 5-Amino-4-oxopentanoate + CO2 + CoA  (cytosol)

2. CHOLD3
   Choline + NADP+ → Betaine aldehyde + H+ + NADPH  (cytosol)
   Genes: k141_15_158 or k141_15_247

3. Glycine-cleavage complex, EC 1.4.4.2
   Glycine + H+ + Lipoylprotein S2X → S Aminomethyldihydrolipoylprotein CH6NS2X + CO2  (cytosol)
   Genes: k141_4_46

4. 2-Oxobutanoate dehydrogenase, cytosolic
   2-Oxobutanoate + CoA + NAD+ → CO2 + NADH + Propanoyl-CoA  (cytosol)
   Genes: k141_10_57

5. SERDA
   L-Serine → 2-aminoprop-2-enoate + H2O + H+  (cytosol)
   Genes: k141_12_335

6. APDH
   2-aminoprop-2-enoate + H2O + H+ → Ammonium + Pyruvate  (cytosol)

7. L-serine ammonia-lyase, EC 4.3.1.15, 4.3.1.17, 4.3.1.19
   L-Serine → H+ + Ammonia + Pyruvate  (cytosol)
   Genes: k141_9_11

Genes: k141_15_158, k141_15_247, k141_4_46, k141_10_57, k141_12_335, k141_9_11